iDT1294 (zoey-rw/soil_microbe_GEMs): Porphyrin and chlorophyll metabolism
Organism: an organism or community that the file does not name
10 reactions and 8 genes.

1. hydroxyneurosporene synthase (HNPSYN)
   H2O + Lycopene <=> 1-Hydroxy-1,2-dihydrolycopene  (unknown)
   Genes: RPE_RS06655

2. lycopene hydro-lyase (1-hydroxy-1,2-dihydrolycopene-forming) (LCLY)
   H2O + 3,4-Dihydroanhydrorhodovibrin <=> 3',4'-Dihydrorhodovibrin  (unknown)
   Genes: RPE_RS06655

3. carotenoid 1,2-hydratase (C12HR)
   H2O + Anhydrorhodovibrin <=> Rhodovibrin  (unknown)
   Genes: RPE_RS06655

4. chlorophyllide reductase iron protein (subunits x, y,z) (CPRDFE)
   H2O + 2 H+ + ATP + 2 Reduced ferredoxin + Chlorophyllide a <=> Phosphate + ADP + 2 Oxidized ferredoxin + 3-Vinylbacteriochlorophyllide a  (unknown)
   Genes: RPE_RS06690 and RPE_RS06695 and RPE_RS06700

5. 2-vinyl bacteriochlorophyllide hydratase (V2BCHYD)
   H2O + 3-Vinylbacteriochlorophyllide a <=> 3-Hydroxyethylbacteriochlorophyllide a  (unknown)
   Genes: RPE_RS06780

6. bacteriochlorophyllide a dehydrogenase (BCPADH)
   NAD+ + 3-Hydroxyethylbacteriochlorophyllide a <=> NADH + H+ + Bacteriochlorophyllide a  (unknown)
   Genes: RPE_RS06685

7. geranylgeranyl-diphosphate:bacteriochlorophyllide-a geranylgeranytransferase (GDPAGT)
   Geranylgeranyl diphosphate + Bacteriochlorophyllide a <=> Diphosphate + Geranylgeranyl bacteriochlorophyllide a  (unknown)
   Genes: RPE_RS06730

8. geranylgeranyl diphosphate/geranylgeranyl-bacteriochlorophyllide a reductase (GDPAR)
   3 NADP+ + Bacteriochlorophyll a <=> 3 H+ + 3 NADPH + Geranylgeranyl bacteriochlorophyllide a  (unknown)
   Genes: RPE_RS06740

9. geranylgeranyl-diphosphate:bacteriochlorophyllide-b geranylgeranytransferase (GDPBGT)
   Geranylgeranyl diphosphate + Bacteriochlorophyllide b <=> Diphosphate + Geranylgeranyl bacteriochlorophyllide b  (unknown)
   Genes: RPE_RS06730

10. geranylgeranyl diphosphate/geranylgeranyl-bacteriochlorophyllide b reductase (GDPBR)
   3 H+ + 3 NADPH + Geranylgeranyl bacteriochlorophyllide b <=> 3 NADP+ + Bacteriochlorophyll b  (unknown)
   Genes: RPE_RS06740